One subsystem of EMBL GEMs Granulicatella adiacens ATCC 49175, a genome-scale metabolic model of Granulicatella adiacens ATCC 49175: 6 reactions and 2 genes.
The model file names no subsystems; reactions are grouped by the subsystem or pathway that their identifiers have in BiGG, VMH, KEGG or MetaCyc, so a group may be only a fragment of its pathway.

- H2O + 3'-AMP => Adenosine + Phosphate in the cytosol. 3  nucleotidase  3  AMP (EC 3.1.3.6), encoded by K8O88_RS06285 [WP_005606176_1].
- GTP + NAD+ => GDP + H+ + NADP+ in the cytosol. NAD kinase  GTP (EC 2.7.1.23), encoded by K8O88_RS00875 [WP_005605193_1].
- DATP + NAD+ => DADP + H+ + NADP+ in the cytosol. NAD kinase  dATP (EC 2.7.1.23), encoded by K8O88_RS00875 [WP_005605193_1].
- DGTP + NAD+ => DGDP + H+ + NADP+ in the cytosol. NAD kinase  dGTP (EC 2.7.1.23), encoded by K8O88_RS00875 [WP_005605193_1].
- DCTP + NAD+ => DCDP + H+ + NADP+ in the cytosol. NAD kinase  dCTP (EC 2.7.1.23), encoded by K8O88_RS00875 [WP_005605193_1].
- DTTP + NAD+ => DTDP + H+ + NADP+ in the cytosol. NAD kinase  dTTP (EC 2.7.1.23), encoded by K8O88_RS00875 [WP_005605193_1].

Subsystem: Nucleotides and nucleic acids